Thiamine metabolism in Helicobacter pylori GAM201Ai
Subsystem of AGORA2 Helicobacter pylori GAM201Ai, a genome-scale metabolic model of Helicobacter pylori GAM201Ai, version 2.01. It holds 7 reactions and 10 genes.
Reactions are grouped by the subsystem they have in other AGORA2 strains.

- 4-Methyl-5-(2-hydroxyethyl)-thiazole + ATP -> 4-Methyl-5-(2-phosphoethyl)-thiazole + ADP + H+ in the cytoplasm. hydroxyethylthiazole kinase (EC 2.7.1.50), encoded by HMPREF1403_RS07365 or WP_001934439.1.
- 2-Methyl-4-amino-5-hydroxymethylpyrimidine diphosphate + 4-Methyl-5-(2-phosphoethyl)-thiazole + H+ -> Diphosphate + Thiamin monophosphate in the cytoplasm. thiamine-phosphate diphosphorylase (EC 2.5.1.3), encoded by HMPREF1403_RS07375.
- 2-Methyl-4-amino-5-hydroxymethylpyrimidine diphosphate + 4-Methyl-5-[2-(phosphonooxy)ethyl]-1,3-thiazole-2-carboxylate + 2 H+ <-> CO2 + Diphosphate + Thiamin monophosphate in the cytoplasm. Thiamine-phosphate diphosphorylase, encoded by 1159031.3.1405_5.peg.
- 4-Amino-5-hydroxymethyl-2-methylpyrimidine + ATP -> 4-Amino-2-methyl-5-phosphomethylpyrimidine + ADP + H+ in the cytoplasm. hydroxymethylpyrimidine kinase (ATP) (EC 2.7.1.49), encoded by HMPREF1403_RS07370.
- 4-Amino-2-methyl-5-phosphomethylpyrimidine + ATP -> 2-Methyl-4-amino-5-hydroxymethylpyrimidine diphosphate + ADP in the cytoplasm. phosphomethylpyrimidine kinase (EC 2.7.4.7), encoded by 1159031.3.1404_18.peg.
- ATP + L-cysteine + 1-deoxy-D-xylulose 5-phosphate + L-tyrosine -> 4-Hydroxy-benzyl alcohol + 4-Methyl-5-(2-phosphoethyl)-thiazole + L-alanine + AMP + CO2 + H2O + H+ + Diphosphate in the cytoplasm. thiazole phosphate synthesis, encoded by unknown gene and HMPREF1403_RS07525 and unknown gene and (HMPREF1403_RS08340 or HMPREF1403_RS07175) and unknown genes.
- ATP + Thiamin -> AMP + H+ + Thiamine diphosphate in the cytoplasm. Thiamin Pyrophosphokinase (Ec 2.7.6.2), encoded by HMPREF1403_RS04345.

Genes: HMPREF1403_RS07365, WP_001934439.1, HMPREF1403_RS07370, 1159031.3.1404_18.peg, HMPREF1403_RS07525, HMPREF1403_RS08340, HMPREF1403_RS07175, HMPREF1403_RS04345, HMPREF1403_RS07375, 1159031.3.1405_5.peg